One subsystem of Path2Models BMID000000141026, a genome-scale metabolic model of Methylococcus capsulatus (strain ATCC 33009 / NCIMB 11132 / Bath): 3 reactions and 3 genes.
The model assigns no subsystems; reactions are grouped by the KEGG pathway of their KEGG reaction, so a group may be only a fragment of its pathway. Arrows are two-way because the pipeline did not curate directions.

1. 3-(indol-3-yl)pyruvate carboxy-lyase [(2-indol-3-yl)acetaldehyde-forming], EC 4.1.1.43, 4.1.1.74
   H(+) + 3-(indol-3-yl)pyruvate <-> CO(2) + indole-3-acetaldehyde  (intracellular)
   Genes: MCA_RS04880

2. 2-oxoadipate dehydrogenase complex, EC 1.2.1.52, 1.2.4.2, 1.8.1.4, 2.3.1.61
   CoA + 2-oxoadipate(2-) + NAD(+) <-> NADH(2-) + CO(2) + glutaryl-CoA(5-)  (intracellular)
   Genes: MCA_RS09560

3. 3-Indoleacetonitrile aminohydrolase, EC 3.5.5.1
   H(+) + indole-3-acetonitrile + 2 H2O <-> H(+) + NH4(+) + indole-3-acetate  (intracellular)
   Genes: MCA_RS01885

Subsystem: Tryptophan metabolism